Alanine and Aspartate Metabolism in an organism or community that the file does not name
Subsystem of iECBD_1354 (pascalaldo/bigg_models_data), a genome-scale metabolic model of an organism or community that the file does not name. It holds 10 reactions and 13 genes.

- L-Alanine <=> D-Alanine in the cytosol. alanine racemase (EC 5.1.1.1), encoded by ECBD_2432 or ECBD_3980.
- D-Alanine + H2O + FAD => FADH2 + Ammonium + Pyruvate in the cytosol. D-Amino acid dehydrogenase (EC 1.4.99.1), encoded by ECBD_2433.
- 2-Oxoglutarate + L-Alanine <=> Pyruvate + L-Glutamate in the cytosol. L-alanine transaminase (EC 2.6.1.2), encoded by ECBD_1369 or ECBD_1293.
- 2-Oxoglutarate + L-Aspartate <=> L-Glutamate + Oxaloacetate in the cytosol. aspartate transaminase (EC 2.6.1.1), encoded by ECBD_2667.
- L-Asparagine + H2O => L-Aspartate + Ammonium in the periplasm. L-asparaginase (EC 3.5.1.1, 3.5.1.38, 3.5.5.4), encoded by ECBD_0783.
- L-Alanine + 3-Methyl-2-oxobutanoate => L-Valine + Pyruvate in the cytosol. Valine pyruvate aminotransferase, encoded by ECBD_0162.
- L-Asparagine + H2O => Ammonium + L-Aspartate in the cytosol. L-asparaginase (EC 3.5.1.1, 3.5.1.38, 3.5.5.4), encoded by ECBD_1877 or ECBD_2795.
- ATP + L-Glutamine + H2O + L-Aspartate => L-Glutamate + L-Asparagine + AMP + Diphosphate + H+ in the cytosol. asparagine synthase (glutamine-hydrolysing) (EC 6.3.5.4), encoded by ECBD_2988.
- ATP + Ammonium + L-Aspartate => L-Asparagine + AMP + Diphosphate + H+ in the cytosol. asparagine synthetase (EC 6.3.1.1, 6.3.5.4), encoded by ECBD_4288.
- L-Aspartate => Fumarate + Ammonium in the cytosol. L-aspartase (EC 4.3.1.1), encoded by ECBD_3892.